One subsystem of GEM-MIT1002_RAST_SEED_model (C-CoMP-STC/GEM-mit1002), a genome-scale metabolic model of Alteromonas macleodii: 6 reactions and 7 genes.
The model file names no subsystems; reactions are grouped by the subsystem or pathway that their identifiers have in BiGG, VMH, KEGG or MetaCyc, so a group may be only a fragment of its pathway.

1. ATP:D-glucose 6-phosphotransferase, EC 2.7.1.1, 2.7.1.2
   ATP + D-Glucose <-> ADP + H+ + D-glucose-6-phosphate  (cytosol_0)
   Genes: MIT1002_02404

2. dTTP:alpha-D-glucose-1-phosphate thymidylyltransferase, EC 2.7.7.24
   Glucose-1-phosphate + TTP -> PPi + dTDPglucose  (cytosol_0)
   Genes: MIT1002_03560

3. dTDPglucose 4,6-hydro-lyase, EC 4.2.1.46
   dTDPglucose -> H2O + dTDP-4-oxo-6-deoxy-D-glucose  (cytosol_0)
   Genes: MIT1002_02835 or MIT1002_03557

4. dTDP-4-dehydro-6-deoxy-D-glucose 3,5-epimerase, EC 5.1.3.13
   dTDP-4-oxo-6-deoxy-D-glucose <-> dTDP-4-oxo-L-rhamnose  (cytosol_0)
   Genes: MIT1002_03559

5. dTDP-6-deoxy-L-mannose:NADP+ 4-oxidoreductase, EC 1.1.1.133
   NADP + dTDP-rhamnose <-> NADPH + H+ + dTDP-4-oxo-L-rhamnose  (cytosol_0)
   Genes: MIT1002_03558

6. 1D myo Inositol 3 phosphate phosphohydrolase, EC 3.1.3.25
   H2O + Inositol 3-phosphate -> Phosphate + L-Inositol  (cytosol_0)
   Genes: MIT1002_02807

Subsystem: Streptomycin biosynthesis